Riboflavin, FMN and FAD metabolism in Haemophilus influenzae Rd KW20
Subsystem of Haemophilus_influenzae_Rd_KW20_SEED_model (yw595/SEED), a genome-scale metabolic model of Haemophilus influenzae Rd KW20. It holds 8 reactions and 6 genes.

reaction | equation | compartment | EC | gene rule | PMID
rxn00300: GTP 7,8-8,9-dihydrolase (pyrophosphate-forming) | 3 H2O + GTP → PPi + Formate + H+ + 2,5-Diamino-6-(5'-phosphoribosylamino)-4-pyrimidineone | cytosol | 3.5.4.25 | peg.201 | -
rxn02475: 2,5-Diamino-6-hydroxy-4-(5-phosphoribosylamino)-pyrimidine | H2O + H+ + 2,5-Diamino-6-(5'-phosphoribosylamino)-4-pyrimidineone → NH3 + 5-Amino-6--5-phosphoribosylaminouracil | cytosol | 3.5.4.26 | peg.910 | -
rxn02474: 5-amino-6-(5-phosphoribitylamino)uracil:NADP+ 1'-oxidoreductase | NADP + 5-Amino-6--5-phosphoribitylaminouracil ⇌ NADPH + H+ + 5-Amino-6--5-phosphoribosylaminouracil | cytosol | 1.1.1.193 | peg.910 | -
rxn05040: 3,4-Dihydroxy-2-butanone 4-phosphate synthase | D-Ribulose5-phosphate → Formate + H+ + 3-4-dihydroxy-2-butanone4-phosphate | cytosol | 4.1.99.12 | peg.201 and peg.732 | -
rxn03080: 6,7-Dimethyl-8-(1-D-ribityl)lumazine:6,7-dimethyl-8-(1-D-ribityl) | 4--1-D-Ribitylamino-5-aminouracil + 3-4-dihydroxy-2-butanone4-phosphate ⇌ 2 H2O + Phosphate + H+ + 6-7-Dimethyl-8--1-D-ribityllumazine | cytosol | 2.5.1.78 | peg.1241 | -
rxn00048: 6,7-Dimethyl-8-(1-D-ribityl)lumazine:6,7-dimethyl-8-(1-D-ribityl) | 2 6-7-Dimethyl-8--1-D-ribityllumazine → Riboflavin + 4--1-D-Ribitylamino-5-aminouracil | cytosol | 2.5.1.9 | peg.1529 | -
rxn00392: ATP:riboflavin 5'-phosphotransferase | ATP + Riboflavin ⇌ ADP + FMN | cytosol | 2.7.1.26 | peg.929 | -
rxn00122: ATP:FMN adenylyltransferase | ATP + FMN → PPi + FAD | cytosol | 2.7.7.2 | peg.929 | -

Genes: peg.929, peg.1529, peg.201, peg.1241, peg.732, peg.910